One subsystem of AGORA2 Escherichia coli MS 78 1, a genome-scale metabolic model of Escherichia coli MS 78 1, version 2.01: 13 reactions and 20 genes.

reaction | equation | compartment | EC | gene rule | PMID
Alanine Racemase | L-alanine <-> D-alanine | cytosol | 5.1.1.1 | 749532.3.1915.peg or 749532.3.4645.peg | -
D-alanine--D-alanine ligase (EC 6.3.2.4) | 2 D-alanine + ATP -> ADP + D-Alanyl-D-alanine + H+ + phosphate | cytosol | 6.3.2.4 | - | -
D-Amino acid dehydrogenase | D-alanine + FAD + H2O -> FADH2 + Ammonium + Pyruvate | cytosol | 1.4.99.1 | WP_001266908.1 or HMPREF9535_RS13325 | -
N-Acetyl-L-Aspartate Amidohydrolase | N-acetyl-L-aspartate(2-) + H2O -> Acetate + L-aspartate | cytosol | 3.5.1.15 | HMPREF9535_RS11780 | -
Argininosuccinate Synthase | L-aspartate + ATP + L-citrulline -> AMP + N(omega)-(L-Arginino)succinate + H+ + Diphosphate | cytosol | 6.3.4.5 | 749532.3.1225_23.peg | -
Argininosuccinate Lyase | N(omega)-(L-Arginino)succinate <-> L-arginine + Fumarate | cytosol | 4.3.2.1 | 749532.3.2362_26.peg or 749532.3.3244_25.peg or 749532.3.49_26.peg | -
Asparagine Synthase (Glutamine-Hydrolysing) | L-aspartate + ATP + L-glutamine + H2O -> AMP + L-asparagine + L-glutamate + H+ + Diphosphate | cytosol | 6.3.5.4 | 749532.3.3608_11.peg | -
L Aspartate ammonia ligase ADP forming | L-aspartate + ATP + Ammonium <-> ADP + L-asparagine + H+ + phosphate | cytosol | - | HMPREF9535_RS18910 | -
L-Asparagine:hydroxylamine gamma-aspartyltransferase | L-asparagine + H+ + Hydroxylamine <-> L-Aspartylhydroxamate + Ammonium | cytosol | - | WP_000785833.1 | -
L-Asparagine Amidohydrolase / Cyanoamino Acid Metabolism / Nitrogen Metabolism Ec:3.5.1.1 Ec:3.5.1.38 | L-asparagine + H2O -> L-aspartate + Ammonium | cytosol | 3.5.1.38 | 749532.3.2259_16.peg or 749532.3.2368_15.peg or 749532.3.2764_15.peg | -
asparagine synthetase | L-aspartate + ATP + Ammonium -> AMP + L-asparagine + H+ + Diphosphate | cytosol | 6.3.1.1 | 749532.3.80.peg | -
L-aspartase | L-aspartate -> Fumarate + Ammonium | cytosol | 4.3.1.1 | WP_000069437.1 or HMPREF9535_RS10300 or HMPREF9535_RS22060 | -
Aspartate Transaminase | 2-Oxoglutarate + L-aspartate <-> L-glutamate + Oxaloacetate | cytosol | 2.6.1.1 | 749532.3.1514.peg | -

Genes: 749532.3.1915.peg, 749532.3.4645.peg, 749532.3.2362_26.peg, 749532.3.3244_25.peg, 749532.3.49_26.peg, 749532.3.1225_23.peg, 749532.3.3608_11.peg, 749532.3.80.peg, HMPREF9535_RS18910, WP_000069437.1, HMPREF9535_RS10300, HMPREF9535_RS22060, 749532.3.1514.peg, WP_001266908.1, HMPREF9535_RS13325, WP_000785833.1, HMPREF9535_RS11780, 749532.3.2259_16.peg, 749532.3.2368_15.peg, 749532.3.2764_15.peg

Subsystem: Alanine and aspartate metabolism